One subsystem of Path2Models BMID000000140565, a genome-scale metabolic model of Yersinia enterocolitica subsp. palearctica serotype O:9 / biotype 3 (strain 105.5R(r)): 19 reactions and 16 genes.
The model assigns no subsystems; reactions are grouped by the KEGG pathway of their KEGG reaction, so a group may be only a fragment of its pathway. Arrows are two-way because the pipeline did not curate directions.

1. L-aspartate:oxygen oxidoreductase, EC 1.4.3.16
   H(+) + hydrogen peroxide + Iminoaspartate <=> dioxygen + L-aspartate(1-)  (intracellular)
   Genes: YE105_C3079

2. L-aspartate:NADP+ oxidoreductase (deaminating), EC 1.4.1.21
   H(+) + H(+) + Iminoaspartate + NADPH <=> L-aspartate(1-) + NADP(+)  (intracellular)
   Genes: YE105_C3079

3. L-aspartate:NAD+ oxidoreductase (deaminating), EC 1.4.1.21
   H(+) + H(+) + NADH(2-) + Iminoaspartate <=> L-aspartate(1-) + NAD(+)  (intracellular)
   Genes: YE105_C3079

4. Deamido-NAD+:L-glutamine amido-ligase (AMP-forming), EC 6.3.1.5, 6.3.5.1
   H2O + ATP + deamido-NAD(2-) + L-glutamine zwitterion <=> H(+) + diphosphate(3-) + AMP + NAD(+) + L-glutamate  (intracellular)
   Genes: YE105_C3052

5. NAD+ phosphohydrolase, EC 3.6.1.22, 3.6.1.9, 6.5.1.2
   H2O + NAD(+) <=> 2 H(+) + AMP + beta-nicotinamide D-ribonucleotide  (intracellular)
   Genes: YE105_C0297

6. ATP:nicotinamide-nucleotide adenylyltransferase, EC 2.7.7.1, 2.7.7.18
   H(+) + ATP + beta-nicotinamide D-ribonucleotide <=> diphosphate(3-) + NAD(+)  (intracellular)
   Genes: YE105_C1238

7. ATP:NAD+ 2'-phosphotransferase, EC 2.7.1.23
   H(+) + NADP(+) + ADP <=> ATP + NAD(+)  (intracellular)
   Genes: YE105_C3088 or YE105_C0133 or YE105_C2106 or YE105_C2107

8. NADPH:NAD+ oxidoreductase, EC 1.6.1.1, 1.6.1.2
   NADPH + NAD(+) <=> NADH(2-) + NADP(+)  (intracellular)
   Genes: YE105_C0133 or YE105_C2106 or YE105_C2107 or YE105_C3088

9. deamido-NAD+:ammonia ligase (AMP-forming), EC 6.3.1.5, 6.3.5.1
   H(+) + diphosphate(3-) + AMP + NAD(+) <=> NH4(+) + ATP + deamido-NAD(2-)  (intracellular)
   Genes: YE105_C3052

10. Deamino-NAD+ nucleotidohydrolase, EC 3.6.1.22, 3.6.1.9
   H2O + deamido-NAD(2-) <=> 2 H(+) + AMP + nicotinate beta-D-ribonucleotide  (intracellular)
   Genes: YE105_C0297

11. Nicotinate-nucleotide:pyrophosphate phosphoribosyltransferase (carboxylating), EC 2.4.2.19
   2 H(+) + 5-phosphoribosyl diphosphate + quinolinate(2-) <=> diphosphate(3-) + CO(2) + nicotinate beta-D-ribonucleotide  (intracellular)
   Genes: YE105_C0808

12. Nicotinate D-ribonucleotide phosphohydrolase, EC 3.1.3.5
   nicotinate beta-D-ribonucleotide + H2O <=> beta-D-ribosylnicotinate + phosphate  (intracellular)
   Genes: YE105_C0738 or YE105_C1187 or YE105_C2770

13. Nicotinate D-ribonucleoside:orthophosphate ribosyltransferase, EC 2.4.2.1
   H(+) + nicotinate + alpha-D-ribose 1-phosphate(2-) <=> beta-D-ribosylnicotinate + phosphate  (intracellular)
   Genes: YE105_C0587

14. ATP:nicotinamide-nucleotide adenylyltransferase, EC 2.7.7.1, 2.7.7.18
   H(+) + nicotinate beta-D-ribonucleotide + ATP <=> diphosphate(3-) + deamido-NAD(2-)  (intracellular)
   Genes: YE105_C1238

15. Nicotinate D-ribonucleotide:diphosphate phosphoribosyltransferase, EC 2.4.2.11
   H(+) + nicotinate + 5-phosphoribosyl diphosphate <=> diphosphate(3-) + nicotinate beta-D-ribonucleotide  (intracellular)
   Genes: YE105_C2561

16. Nicotinamide amidohydrolase, EC 3.5.1.19
   H2O + nicotinamide <=> NH4(+) + nicotinate  (intracellular)
   Genes: YE105_C2300

17. Nicotinamide ribonucleotide phosphohydrolase, EC 3.1.3.5
   H2O + beta-nicotinamide D-ribonucleotide <=> beta-nicotinamide D-riboside + phosphate  (intracellular)
   Genes: YE105_C0738 or YE105_C1187 or YE105_C2770

18. N-Ribosylnicotinamide:orthophosphate ribosyltransferase, EC 2.4.2.1
   H(+) + nicotinamide + alpha-D-ribose 1-phosphate(2-) <=> beta-nicotinamide D-riboside + phosphate  (intracellular)
   Genes: YE105_C0587

19. glycerone phosphate:iminosuccinate alkyltransferase (cyclizing), EC 2.5.1.72
   Iminoaspartate + glycerone phosphate <=> 2 H2O + quinolinate(2-) + phosphate  (intracellular)
   Genes: YE105_C1310

Genes: YE105_C0297, YE105_C3079, YE105_C1310, YE105_C0808, YE105_C0738, YE105_C1187, YE105_C2770, YE105_C0587, YE105_C1238, YE105_C3052, YE105_C2561, YE105_C2300, YE105_C3088, YE105_C0133, YE105_C2106, YE105_C2107

Subsystem: Nicotinate and nicotinamide metabolism